Microbial metabolism in diverse environments - Ethanoligenens harbinense
KEGG pathway eha01120
Organism: Ethanoligenens harbinense (Prokaryotes > Bacteria > Clostridia > Ethanoligenens)
Projected from a reference pathway through KEGG orthologs, so not all of it need apply to this organism.
Class: Pathway map

Pentose phosphate pathway, non-oxidative phase, fructose-6P => ribose-5P (module M00007, complete in this genome):
1. D-Fructose 6-phosphate + D-Glyceraldehyde 3-phosphate <=> D-Erythrose 4-phosphate + D-Xylulose 5-phosphate (R01067, EC 2.2.1.1). Catalysed by transketolase: Ethha_0705, Ethha_0706.
2. D-Erythrose 4-phosphate + D-Fructose 6-phosphate <=> Sedoheptulose 7-phosphate + D-Glyceraldehyde 3-phosphate. Sedoheptulose 7-phosphate + D-Glyceraldehyde 3-phosphate <=> D-Erythrose 4-phosphate + D-Fructose 6-phosphate (R08575, EC 2.2.1.2). Catalysed by transaldolase: Ethha_0655.
3. Sedoheptulose 7-phosphate + D-Glyceraldehyde 3-phosphate <=> D-Ribose 5-phosphate + D-Xylulose 5-phosphate (R01641, EC 2.2.1.1). Catalysed by transketolase: Ethha_0705, Ethha_0706.
4. D-Xylulose 5-phosphate <=> D-Ribulose 5-phosphate. D-Ribulose 5-phosphate <=> D-Xylulose 5-phosphate (R01529, EC 5.1.3.1). Catalysed by ribulose-phosphate 3-epimerase: Ethha_0037.
5. D-Ribulose 5-phosphate <=> D-Ribose 5-phosphate. D-Ribose 5-phosphate <=> D-Ribulose 5-phosphate (R01056, EC 5.3.1.6). Catalysed by ribose 5-phosphate isomerase A: Ethha_0781; ribose 5-phosphate isomerase B: Ethha_1709.

Phosphate acetyltransferase-acetate kinase pathway, acetyl-CoA => acetate (module M00579, complete in this genome):
1. Acetyl-CoA <=> Acetyl phosphate. Acetyl-CoA + Orthophosphate <=> CoA + Acetyl phosphate (R00230, EC 2.3.1.8). Catalysed by phosphate acetyltransferase: Ethha_2711.
2. Acetyl phosphate <=> Acetate. ATP + Acetate <=> ADP + Acetyl phosphate (R00315, EC 2.7.2.1). Catalysed by acetate kinase: Ethha_2004.

Reductive pentose phosphate cycle (Calvin cycle) (module M00165, partly present):
1. CO2 + D-Ribulose 1,5-bisphosphate <=> 3-Phospho-D-glycerate. Reaction R00024. No gene is listed for this step.
2. 3-Phospho-D-glycerate <=> 3-Phospho-D-glyceroyl phosphate. ATP + 3-Phospho-D-glycerate <=> ADP + 3-Phospho-D-glyceroyl phosphate (R01512, EC 2.7.2.3). Catalysed by phosphoglycerate kinase: Ethha_1547.
3. 3-Phospho-D-glyceroyl phosphate <=> D-Glyceraldehyde 3-phosphate. D-Glyceraldehyde 3-phosphate + Orthophosphate + NAD+ <=> 3-Phospho-D-glyceroyl phosphate + NADH + H+ (R01061, EC 1.2.1.12). Catalysed by glyceraldehyde 3-phosphate dehydrogenase (phosphorylating): Ethha_1503, Ethha_2604.
4. D-Glyceraldehyde 3-phosphate <=> Glycerone phosphate (R01015, EC 5.3.1.1). Catalysed by triosephosphate isomerase (TIM): Ethha_1548.
5. D-Glyceraldehyde 3-phosphate + Glycerone phosphate <=> D-Fructose 1,6-bisphosphate. D-Fructose 1,6-bisphosphate <=> Glycerone phosphate + D-Glyceraldehyde 3-phosphate (R01068, EC 4.1.2.13). Catalysed by fructose-bisphosphate aldolase, class I: Ethha_0730; fructose-bisphosphate aldolase, class II: Ethha_2707.
6. D-Fructose 1,6-bisphosphate <=> D-Fructose 6-phosphate. D-Fructose 1,6-bisphosphate + H2O <=> D-Fructose 6-phosphate + Orthophosphate (R00762, EC 3.1.3.11). Catalysed by fructose-1,6-bisphosphatase III: Ethha_1966.
7. D-Fructose 6-phosphate + D-Glyceraldehyde 3-phosphate <=> D-Erythrose 4-phosphate + D-Xylulose 5-phosphate. Reaction R01067 (Ethha_0705, Ethha_0706), as in step 1 of module M00007.
8. D-Erythrose 4-phosphate + Glycerone phosphate <=> Sedoheptulose 1,7-bisphosphate. Sedoheptulose 1,7-bisphosphate <=> Glycerone phosphate + D-Erythrose 4-phosphate (R01829, EC 4.1.2.13). Catalysed by fructose-bisphosphate aldolase, class I: Ethha_0730; fructose-bisphosphate aldolase, class II: Ethha_2707.
9. From the product of step 7: D-Erythrose 4-phosphate + D-Fructose 6-phosphate <=> Sedoheptulose 7-phosphate + D-Glyceraldehyde 3-phosphate. Reaction R08575 (Ethha_0655), as in step 2 of module M00007.
10. From the product of step 8: Sedoheptulose 1,7-bisphosphate <=> Sedoheptulose 7-phosphate. Reaction R01845. No gene is listed for this step.
11. Sedoheptulose 7-phosphate + D-Glyceraldehyde 3-phosphate <=> D-Ribose 5-phosphate + D-Xylulose 5-phosphate. Reaction R01641 (Ethha_0705, Ethha_0706), as in step 3 of module M00007.
12. D-Ribose 5-phosphate <=> D-Ribulose 5-phosphate. Reaction R01056 (Ethha_0781, Ethha_1709), as in step 5 of module M00007.
13. From the product of step 11: D-Xylulose 5-phosphate <=> D-Ribulose 5-phosphate. Reaction R01529 (Ethha_0037), as in step 4 of module M00007.
14. D-Ribulose 5-phosphate <=> D-Ribulose 1,5-bisphosphate. Reaction R01523. No gene is listed for this step.

Pentose phosphate pathway (Pentose phosphate cycle) (module M00004, partly present):
1. beta-D-Glucose 6-phosphate <=> D-Glucono-1,5-lactone 6-phosphate. Reaction R02736 or R10907. No gene is listed for this step.
2. D-Glucono-1,5-lactone 6-phosphate <=> 6-Phospho-D-gluconate. D-Glucono-1,5-lactone 6-phosphate + H2O <=> 6-Phospho-D-gluconate (R02035, EC 3.1.1.31). Catalysed by 6-phosphogluconolactonase: Ethha_2689.
3. 6-Phospho-D-gluconate <=> D-Ribulose 5-phosphate. Reaction R01528 or R10221. No gene is listed for this step.
4. D-Ribulose 5-phosphate <=> D-Xylulose 5-phosphate. Reaction R01529 (Ethha_0037), as in step 4 of module M00007.
5. From the product of step 3: D-Ribulose 5-phosphate <=> D-Ribose 5-phosphate. Reaction R01056 (Ethha_0781, Ethha_1709), as in step 5 of module M00007.
6. D-Ribose 5-phosphate + D-Xylulose 5-phosphate <=> Sedoheptulose 7-phosphate + D-Glyceraldehyde 3-phosphate. Reaction R01641 (Ethha_0705, Ethha_0706), as in step 3 of module M00007.
7. Sedoheptulose 7-phosphate + D-Glyceraldehyde 3-phosphate <=> D-Erythrose 4-phosphate + D-Fructose 6-phosphate. Reaction R08575 (Ethha_0655), as in step 2 of module M00007.
8. D-Erythrose 4-phosphate + D-Xylulose 5-phosphate <=> D-Fructose 6-phosphate + D-Glyceraldehyde 3-phosphate. Reaction R01067 (Ethha_0705, Ethha_0706), as in step 1 of module M00007.
9. D-Fructose 6-phosphate <=> alpha-D-Glucose 6-phosphate. alpha-D-Glucose 6-phosphate <=> D-Fructose 6-phosphate (R13199, EC 5.3.1.9). Catalysed by glucose-6-phosphate isomerase: Ethha_1149.
10. alpha-D-Glucose 6-phosphate <=> beta-D-Glucose 6-phosphate (R02739, EC 5.3.1.9). Catalysed by glucose-6-phosphate isomerase: Ethha_1149.

Further reactions:
Acetyl-CoA <=> Malonyl-CoA. ATP + Acetyl-CoA + HCO3- <=> ADP + Orthophosphate + Malonyl-CoA (R00742, EC 6.4.1.2). Catalysed by acetyl-CoA carboxylase, biotin carboxylase subunit: Ethha_2646; acetyl-CoA carboxylase carboxyl transferase subunit alpha: Ethha_2644; acetyl-CoA carboxylase carboxyl transferase subunit beta: Ethha_2645; acetyl-CoA carboxylase biotin carboxyl carrier protein: Ethha_2648.
Fumarate <=> (S)-Malate. (S)-Malate <=> Fumarate + H2O (R01082, EC 4.2.1.2). Catalysed by fumarate hydratase subunit alpha: Ethha_0737; fumarate hydratase subunit beta: Ethha_0738.
Acetaldehyde <=> Acetyl-CoA. Acetaldehyde + CoA + NAD+ <=> Acetyl-CoA + NADH + H+ (R00228, EC 1.2.1.10). Catalysed by acetaldehyde dehydrogenase / alcohol dehydrogenase: Ethha_1385.
Acetyl-CoA <=> Pyruvate. 2 Reduced ferredoxin + Acetyl-CoA + CO2 + 2 H+ <=> 2 Oxidized ferredoxin + Pyruvate + CoA (R01196, EC 1.2.7.1, 1.2.7.11). Catalysed by 2-oxoglutarate/2-oxoacid ferredoxin oxidoreductase subunit alpha: Ethha_0233; 2-oxoglutarate/2-oxoacid ferredoxin oxidoreductase subunit beta: Ethha_0232; pyruvate-ferredoxin/flavodoxin oxidoreductase: Ethha_2733.
Acetyl-CoA <=> Pyruvate. Pyruvate + CoA + Oxidized flavodoxin <=> Acetyl-CoA + CO2 + Reduced flavodoxin (R10866, EC 1.2.8.1). Catalysed by pyruvate-ferredoxin/flavodoxin oxidoreductase: Ethha_2733.
Pyruvate <=> Oxaloacetate. ATP + Pyruvate + HCO3- <=> ADP + Orthophosphate + Oxaloacetate (R00344, EC 6.4.1.1). Catalysed by pyruvate carboxylase: Ethha_1006.
Succinyl-CoA <=> 2-Oxoglutarate. 2 Reduced ferredoxin + Succinyl-CoA + CO2 + 2 H+ <=> 2 Oxidized ferredoxin + 2-Oxoglutarate + CoA (R01197, EC 1.2.7.11, 1.2.7.3). Catalysed by 2-oxoglutarate/2-oxoacid ferredoxin oxidoreductase subunit alpha: Ethha_0233; 2-oxoglutarate/2-oxoacid ferredoxin oxidoreductase subunit beta: Ethha_0232; 2-oxoglutarate ferredoxin oxidoreductase subunit delta: Ethha_0234; 2-oxoglutarate ferredoxin oxidoreductase subunit gamma: Ethha_0231.
Oxaloacetate + Acetyl-CoA <=> Citrate. Citrate + CoA <=> Acetyl-CoA + H2O + Oxaloacetate (R00351, EC 2.3.3.5). Catalysed by 2-methylcitrate synthase: Ethha_0775.
2-Oxoglutarate <=> L-Glutamate. L-Glutamate + NADP+ + H2O <=> 2-Oxoglutarate + Ammonia + NADPH + H+ (R00248, EC 1.4.1.13). Catalysed by glutamate synthase (NADPH) large chain: Ethha_2699; glutamate synthase (NADPH) small chain: Ethha_1349, Ethha_2700.
5-Aminopentanoate <=> 5-Oxopentanoate. 5-Aminopentanoate + 2-Oxoglutarate <=> 5-Oxopentanoate + L-Glutamate (R02274, EC 2.6.1.48). Catalysed by 4-aminobutyrate aminotransferase / (S)-3-amino-2-methylpropionate transaminase / 5-aminovalerate transaminase: Ethha_0579, Ethha_2250.
Glycine <=> L-Serine. 5,10-Methylenetetrahydrofolate + Glycine + H2O <=> Tetrahydrofolate + L-Serine (R00945, EC 2.1.2.1). Catalysed by glycine hydroxymethyltransferase: Ethha_0447.
2-Phospho-D-glycerate <=> Phosphoenolpyruvate. 2-Phospho-D-glycerate <=> Phosphoenolpyruvate + H2O (R00658, EC 4.2.1.11). Catalysed by enolase 1/2/3: Ethha_2662.
(3S)-3-Hydroxyadipyl-CoA <=> 3-Oxoadipyl-CoA. (3S)-3-Hydroxyadipyl-CoA + NAD+ <=> 3-Oxoadipyl-CoA + NADH + H+ (R06941, EC 1.1.1.157). Catalysed by 3-hydroxybutyryl-CoA dehydrogenase: Ethha_0260.
Acetate <=> Acetyl-CoA. ATP + Acetate + CoA <=> AMP + Diphosphate + Acetyl-CoA (R00235, EC 6.2.1.1). Catalysed by acetyl-CoA synthetase: Ethha_1333.
CO2 <=> CO. CO + H2O + 2 Oxidized ferredoxin <=> CO2 + 2 Reduced ferredoxin + 2 H+ (R07157, EC 1.2.7.4). Catalysed by anaerobic carbon-monoxide dehydrogenase iron sulfur subunit: Ethha_2302.
Formate + Tetrahydrofolate <=> 10-Formyltetrahydrofolate. Tetrahydrofolate + Formate + ATP <=> ADP + Orthophosphate + 10-Formyltetrahydrofolate (R00943, EC 6.3.4.3). Catalysed by formate--tetrahydrofolate ligase: Ethha_1706.
10-Formyltetrahydrofolate <=> 5,10-Methenyltetrahydrofolate. 5,10-Methenyltetrahydrofolate + H2O <=> 10-Formyltetrahydrofolate + H+ (R01655, EC 3.5.4.9). Catalysed by methylenetetrahydrofolate dehydrogenase (NADP+) / methenyltetrahydrofolate cyclohydrolase: Ethha_1649.
5,10-Methenyltetrahydrofolate <=> 5,10-Methylenetetrahydrofolate. 5,10-Methylenetetrahydrofolate + NADP+ <=> 5,10-Methenyltetrahydrofolate + NADPH (R01220, EC 1.5.1.5). Catalysed by methylenetetrahydrofolate dehydrogenase (NADP+) / methenyltetrahydrofolate cyclohydrolase: Ethha_1649.
5,10-Methylenetetrahydrofolate <=> 5-Methyltetrahydrofolate. 5-Methyltetrahydrofolate + NAD+ <=> 5,10-Methylenetetrahydrofolate + NADH + H+ (R07168, EC 1.5.1.54). Catalysed by methylenetetrahydrofolate reductase (NADH): Ethha_1376.
Cadaverine <=> 5-Aminopentanal. Cadaverine + 2-Oxoglutarate <=> 5-Aminopentanal + L-Glutamate (R12214, EC 2.6.1.82). Catalysed by putrescine aminotransferase: Ethha_0587.
L-Aspartate <=> 4-Phospho-L-aspartate. ATP + L-Aspartate <=> ADP + 4-Phospho-L-aspartate (R00480, EC 2.7.2.4). Catalysed by aspartate kinase: Ethha_2765.
4-Phospho-L-aspartate <=> L-Aspartate 4-semialdehyde. L-Aspartate 4-semialdehyde + Orthophosphate + NADP+ <=> 4-Phospho-L-aspartate + NADPH + H+ (R02291, EC 1.2.1.11). Catalysed by aspartate-semialdehyde dehydrogenase: Ethha_1424.
D-Fructose 6-phosphate <=> D-Fructose 1,6-bisphosphate. ATP + D-Fructose 6-phosphate <=> ADP + D-Fructose 1,6-bisphosphate (R00756, EC 2.7.1.11). Catalysed by 6-phosphofructokinase 1: Ethha_1347.
Acetylene <=> Ethylene. Acetylene + Reduced ferredoxin + 2 H+ + ATP + H2O <=> Ethylene + Oxidized ferredoxin + ADP + Orthophosphate (R05496, EC 1.18.6.1). Catalysed by nitrogenase molybdenum-iron protein alpha chain: Ethha_1564, Ethha_1721; nitrogenase iron protein NifH: Ethha_1567; nitrogenase molybdenum-iron protein beta chain: Ethha_1563, Ethha_1720.
Pyruvate <=> Phosphoenolpyruvate. ATP + Pyruvate <=> ADP + Phosphoenolpyruvate (R00200, EC 2.7.1.40). Catalysed by pyruvate kinase: Ethha_0305.
Pyruvate <=> Acetyl-CoA. Acetyl-CoA + Formate <=> CoA + Pyruvate (R00212, EC 2.3.1.54). Catalysed by formate C-acetyltransferase: Ethha_1657.
(S)-3-Hydroxybutanoyl-CoA <=> Acetoacetyl-CoA. (S)-3-Hydroxybutanoyl-CoA + NADP+ <=> Acetoacetyl-CoA + NADPH + H+ (R01976, EC 1.1.1.157). Catalysed by 3-hydroxybutyryl-CoA dehydrogenase: Ethha_0260.
L-Glutamate <=> L-Glutamine. 2 L-Glutamate + NADP+ <=> L-Glutamine + 2-Oxoglutarate + NADPH + H+ (R00114, EC 1.4.1.13). Catalysed by glutamate synthase (NADPH) large chain: Ethha_2699; glutamate synthase (NADPH) small chain: Ethha_1349, Ethha_2700.
L-Glutamate <=> 4-Aminobutanoate. L-Glutamate <=> 4-Aminobutanoate + CO2 (R00261, EC 4.1.1.15). Catalysed by glutamate decarboxylase: Ethha_0732.
4-Aminobutanoate <=> Succinate semialdehyde. 4-Aminobutanoate + 2-Oxoglutarate <=> Succinate semialdehyde + L-Glutamate (R01648, EC 2.6.1.19). Catalysed by 4-aminobutyrate aminotransferase / (S)-3-amino-2-methylpropionate transaminase / 5-aminovalerate transaminase: Ethha_0579, Ethha_2250.
L-Glutamate <=> L-Glutamyl-tRNA(Glu). tRNA(Glu) + L-Glutamate + ATP <=> L-Glutamyl-tRNA(Glu) + Diphosphate + AMP (R05578, EC 6.1.1.17). Catalysed by glutamyl-tRNA synthetase: Ethha_0243.
(S)-4-Amino-5-oxopentanoate <=> 5-Aminolevulinate. 5-Aminolevulinate <=> (S)-4-Amino-5-oxopentanoate (R02272, EC 5.4.3.8). Catalysed by glutamate-1-semialdehyde 2,1-aminomutase: Ethha_2731.
Isocitrate <=> 2-Oxoglutarate. Isocitrate + NAD+ <=> 2-Oxoglutarate + CO2 + NADH + H+ (R00709, EC 1.1.1.41). Catalysed by isocitrate dehydrogenase (NAD+): Ethha_1387.
3-Phospho-D-glycerate <=> 3-Phosphonooxypyruvate. 3-Phospho-D-glycerate + NAD+ <=> 3-Phosphonooxypyruvate + NADH + H+ (R01513, EC 1.1.1.95). Catalysed by D-3-phosphoglycerate dehydrogenase / 2-oxoglutarate reductase: Ethha_0033.
D-Glyceraldehyde 3-phosphate <=> 3-Phospho-D-glycerate. D-Glyceraldehyde 3-phosphate + NADP+ + H2O <=> 3-Phospho-D-glycerate + NADPH + H+ (R01058, EC 1.2.1.9). Catalysed by glyceraldehyde-3-phosphate dehydrogenase (NADP+): Ethha_0680.
Glycerone phosphate <=> Methylglyoxal. Glycerone phosphate <=> Methylglyoxal + Orthophosphate (R01016, EC 4.2.3.3). Catalysed by methylglyoxal synthase: Ethha_0288.
D-Ribose 5-phosphate <=> 5-Phospho-alpha-D-ribose 1-diphosphate. ATP + D-Ribose 5-phosphate <=> AMP + 5-Phospho-alpha-D-ribose 1-diphosphate (R01049, EC 2.7.6.1). Catalysed by ribose-phosphate pyrophosphokinase: Ethha_0193, Ethha_2082.
L-Serine <=> O-Acetyl-L-serine. L-Serine + Acetyl-CoA <=> O-Acetyl-L-serine + CoA (R00586, EC 2.3.1.30). Catalysed by serine O-acetyltransferase: Ethha_0777.
Hydrogen sulfide + O-Acetyl-L-serine <=> Acetate + L-Cysteine. O-Acetyl-L-serine + Hydrogen sulfide <=> L-Cysteine + Acetate (R00897, EC 2.5.1.47). Catalysed by cysteine synthase: Ethha_1722.
L-Serine <=> 5,10-Methylenetetrahydromethanopterin. L-Serine + 5,6,7,8-Tetrahydromethanopterin <=> 5,10-Methylenetetrahydromethanopterin + Glycine + H2O (R09099, EC 2.1.2.1). Catalysed by glycine hydroxymethyltransferase: Ethha_0447.
2-Phospho-D-glycerate <=> 3-Phospho-D-glycerate (R01518, EC 5.4.2.11, 5.4.2.12). Catalysed by 2,3-bisphosphoglycerate-dependent phosphoglycerate mutase: Ethha_1382; 2,3-bisphosphoglycerate-independent phosphoglycerate mutase: Ethha_1549.
alpha-D-Glucose 6-phosphate <=> beta-D-Fructose 6-phosphate (R02740, EC 5.3.1.9). Catalysed by glucose-6-phosphate isomerase: Ethha_1149.
L-Aspartate 4-semialdehyde <=> (2S,4S)-4-Hydroxy-2,3,4,5-tetrahydrodipicolinate. L-Aspartate 4-semialdehyde + Pyruvate <=> (2S,4S)-4-Hydroxy-2,3,4,5-tetrahydrodipicolinate + H2O (R10147, EC 4.3.3.7). Catalysed by 4-hydroxy-tetrahydrodipicolinate synthase: Ethha_1425.
Urea <=> HCO3- + Ammonia. Urea + 2 H2O <=> HCO3- + 2 Ammonia (R13420, EC 3.5.1.5). Catalysed by urease subunit alpha: Ethha_2670; urease subunit beta: Ethha_2671; urease subunit gamma: Ethha_2672.
Ammonia <=> L-Glutamine. ATP + L-Glutamate + Ammonia <=> ADP + Orthophosphate + L-Glutamine (R00253, EC 6.3.1.2). Catalysed by glutamine synthetase: Ethha_0401, Ethha_1097.
3'-Phosphoadenylyl sulfate <=> Adenylyl sulfate. 3'-Phosphoadenylyl sulfate + H2O <=> Adenylyl sulfate + Orthophosphate (R00508, EC 3.1.3.7). Catalysed by bifunctional oligoribonuclease and PAP phosphatase NrnA: Ethha_2781.
Nitrogen <=> Ammonia. 16 ATP + Nitrogen + 8 Reduced ferredoxin + 8 H+ + 16 H2O <=> 16 Orthophosphate + 16 ADP + 8 Oxidized ferredoxin + 2 Ammonia + Hydrogen (R05185, EC 1.18.6.1). Catalysed by nitrogenase molybdenum-iron protein alpha chain: Ethha_1564, Ethha_1721; nitrogenase iron protein NifH: Ethha_1567; nitrogenase molybdenum-iron protein beta chain: Ethha_1563, Ethha_1720.
Thiosulfate <=> Sulfite. Thiosulfate + Cyanide ion <=> Sulfite + Thiocyanate (R01931, EC 2.8.1.1). Catalysed by thiosulfate sulfurtransferase: Ethha_0610.
D-Glucose 1-phosphate <=> UDP-glucose. UTP + D-Glucose 1-phosphate <=> Diphosphate + UDP-glucose (R00289, EC 2.7.7.9). Catalysed by UTP--glucose-1-phosphate uridylyltransferase: Ethha_2193.
UDP-glucose <=> UDP-glucuronate. UDP-glucose + H2O + 2 NAD+ <=> UDP-glucuronate + 2 NADH + 2 H+ (R00286, EC 1.1.1.22). Catalysed by UDPglucose 6-dehydrogenase: Ethha_0653.
Ethanol <=> Acetaldehyde. Ethanol + NAD+ <=> Acetaldehyde + NADH + H+ (R00754, EC 1.1.1.1). Catalysed by acetaldehyde dehydrogenase / alcohol dehydrogenase: Ethha_1385.
D-Fructose 1-phosphate <=> Glycerone phosphate. D-Fructose 1-phosphate <=> Glycerone phosphate + D-Glyceraldehyde (R02568, EC 4.1.2.13). Catalysed by fructose-bisphosphate aldolase, class I: Ethha_0730; fructose-bisphosphate aldolase, class II: Ethha_2707.
alpha-D-Glucose <=> beta-D-Glucose (R01602, EC 5.1.3.3). Catalysed by aldose 1-epimerase: Ethha_0757.
beta-D-Glucose <=> beta-D-Glucose 6-phosphate. ATP + beta-D-Glucose <=> ADP + beta-D-Glucose 6-phosphate (R01600, EC 2.7.1.2). Catalysed by glucokinase: Ethha_0742, Ethha_1341.
alpha-D-Glucose <=> alpha-D-Glucose 6-phosphate. ATP + alpha-D-Glucose <=> ADP + alpha-D-Glucose 6-phosphate (R01786, EC 2.7.1.2). Catalysed by glucokinase: Ethha_0742, Ethha_1341.
D-Glucose 1-phosphate <=> alpha-D-Glucose 6-phosphate (R00959, EC 5.4.2.2). Catalysed by phosphoglucomutase: Ethha_0894, Ethha_2738.
Butanal <=> Butanoyl-CoA. Butanal + CoA + NAD+ <=> Butanoyl-CoA + NADH + H+ (R01172, EC 1.2.1.10). Catalysed by acetaldehyde dehydrogenase / alcohol dehydrogenase: Ethha_1385.
Butanoyl-CoA <=> Crotonoyl-CoA. Butanoyl-CoA + NAD+ <=> Crotonoyl-CoA + NADH + H+ (R01171, EC 1.3.1.44). Catalysed by enoyl-[acyl-carrier protein] reductase / trans-2-enoyl-CoA reductase (NAD+): Ethha_1578.
Benzoyl phosphate <=> Benzoate. Benzoyl phosphate + H2O <=> Benzoate + Orthophosphate (R01421, EC 3.6.1.7). Catalysed by acylphosphatase: Ethha_0251.
L-Homoserine <=> O-Phospho-L-homoserine. ATP + L-Homoserine <=> ADP + O-Phospho-L-homoserine (R01771, EC 2.7.1.39). Catalysed by homoserine kinase: Ethha_2766.
O-Phospho-L-homoserine <=> L-Threonine. O-Phospho-L-homoserine + H2O <=> L-Threonine + Orthophosphate (R01466, EC 4.2.3.1). Catalysed by threonine synthase: Ethha_0435.
L-Homoserine <=> L-Aspartate 4-semialdehyde. L-Homoserine + NAD+ <=> L-Aspartate 4-semialdehyde + NADH + H+ (R01773, EC 1.1.1.3). Catalysed by homoserine dehydrogenase: Ethha_2767.
L-Homoserine <=> L-Aspartate 4-semialdehyde. L-Homoserine + NADP+ <=> L-Aspartate 4-semialdehyde + NADPH + H+ (R01775, EC 1.1.1.3). Catalysed by homoserine dehydrogenase: Ethha_2767.
L-Homoserine <=> O-Succinyl-L-homoserine. Succinyl-CoA + L-Homoserine <=> CoA + O-Succinyl-L-homoserine (R01777, EC 2.3.1.46). Catalysed by homoserine O-succinyltransferase/O-acetyltransferase: Ethha_0766.
(S)-Lactate <=> Pyruvate. (S)-Lactate + NAD+ <=> Pyruvate + NADH + H+ (R00703, EC 1.1.1.27). Catalysed by L-lactate dehydrogenase: Ethha_1350, Ethha_2705.
LL-2,6-Diaminoheptanedioate <=> meso-2,6-Diaminoheptanedioate (R02735, EC 5.1.1.7). Catalysed by diaminopimelate epimerase: Ethha_0919.
meso-2,6-Diaminoheptanedioate <=> L-Lysine. meso-2,6-Diaminoheptanedioate <=> L-Lysine + CO2 (R00451, EC 4.1.1.20). Catalysed by diaminopimelate decarboxylase: Ethha_0444.
D-Fructose <=> D-Fructose 1-phosphate. Protein N(pi)-phospho-L-histidine + D-Fructose <=> Protein histidine + D-Fructose 1-phosphate (R03232, EC 2.7.1.202). Catalysed by fructose PTS system EIIA component: Ethha_0569; fructose PTS system EIIBC or EIIC component: Ethha_0568, Ethha_2001.
2-Carboxy-2,5-dihydro-5-oxofuran-2-acetate <=> 2-Oxo-2,3-dihydrofuran-5-acetate. 2-Carboxy-2,5-dihydro-5-oxofuran-2-acetate <=> 2-Oxo-2,3-dihydrofuran-5-acetate + CO2 (R03470, EC 4.1.1.44). Catalysed by 4-carboxymuconolactone decarboxylase: Ethha_1510.
D-Allose 6-phosphate <=> D-Allulose 6-phosphate (R09030, EC 5.3.1.6). Catalysed by ribose 5-phosphate isomerase B: Ethha_1709.
O-Phospho-L-serine <=> 3-Phosphonooxypyruvate. O-Phospho-L-serine + 2-Oxoglutarate <=> 3-Phosphonooxypyruvate + L-Glutamate (R04173, EC 2.6.1.52). Catalysed by phosphoserine aminotransferase: Ethha_0032.
2,3,4,5-Tetrahydrodipicolinate <=> (2S,4S)-4-Hydroxy-2,3,4,5-tetrahydrodipicolinate. 2,3,4,5-Tetrahydrodipicolinate + NAD+ + H2O <=> (2S,4S)-4-Hydroxy-2,3,4,5-tetrahydrodipicolinate + NADH + H+ (R04198, EC 1.17.1.8). Catalysed by 4-hydroxy-tetrahydrodipicolinate reductase: Ethha_1426.
2,3,4,5-Tetrahydrodipicolinate <=> (2S,4S)-4-Hydroxy-2,3,4,5-tetrahydrodipicolinate. 2,3,4,5-Tetrahydrodipicolinate + NADP+ + H2O <=> (2S,4S)-4-Hydroxy-2,3,4,5-tetrahydrodipicolinate + NADPH + H+ (R04199, EC 1.17.1.8). Catalysed by 4-hydroxy-tetrahydrodipicolinate reductase: Ethha_1426.
N-Succinyl-LL-2,6-diaminoheptanedioate <=> N-Succinyl-2-L-amino-6-oxoheptanedioate. N-Succinyl-LL-2,6-diaminoheptanedioate + 2-Oxoglutarate <=> N-Succinyl-2-L-amino-6-oxoheptanedioate + L-Glutamate (R04475, EC 2.6.1.17). Catalysed by acetylornithine/N-succinyldiaminopimelate aminotransferase: Ethha_0144.
trans-3-Chloro-2-propene-1-ol <=> trans-3-Chloroallyl aldehyde. trans-3-Chloro-2-propene-1-ol + NAD+ <=> trans-3-Chloroallyl aldehyde + NADH + H+ (R05233, EC 1.1.1.1). Catalysed by acetaldehyde dehydrogenase / alcohol dehydrogenase: Ethha_1385.
cis-3-Chloro-2-propene-1-ol <=> cis-3-Chloroallyl aldehyde. cis-3-Chloro-2-propene-1-ol + NAD+ <=> cis-3-Chloroallyl aldehyde + NADH + H+ (R05234, EC 1.1.1.1). Catalysed by acetaldehyde dehydrogenase / alcohol dehydrogenase: Ethha_1385.
Urea-1-carboxylate <=> CO2. Urea-1-carboxylate + H2O <=> 2 CO2 + 2 Ammonia (R00005, EC 3.5.1.54). Catalysed by allophanate hydrolase: Ethha_2411.
1-Hydroxymethylnaphthalene <=> 1-Naphthaldehyde. 1-Hydroxymethylnaphthalene + NAD+ <=> 1-Naphthaldehyde + NADH + H+ (R06917, EC 1.1.1.1). Catalysed by acetaldehyde dehydrogenase / alcohol dehydrogenase: Ethha_1385.
(2-Naphthyl)methanol <=> 2-Naphthaldehyde. (2-Naphthyl)methanol + NAD+ <=> 2-Naphthaldehyde + NADH + H+ (R06927, EC 1.1.1.1). Catalysed by acetaldehyde dehydrogenase / alcohol dehydrogenase: Ethha_1385.
2,4-Diamino-6-nitrotoluene <=> 2,4-Diamino-6-hydroxylaminotoluene (R08034, EC 1.12.99.6, 1.2.7.1). Catalysed by anaerobic carbon-monoxide dehydrogenase iron sulfur subunit: Ethha_2302.
scyllo-Inositol <=> 2,4,6/3,5-Pentahydroxycyclohexanone. scyllo-Inositol + NADP+ <=> 2,4,6/3,5-Pentahydroxycyclohexanone + NADPH + H+ (R09954, EC 1.1.1.-). Catalysed by scyllo-inositol 2-dehydrogenase (NADP+): Ethha_2274.
Guanidine <=> Carboxyguanidine. ATP + Guanidine + HCO3- <=> ADP + Orthophosphate + Carboxyguanidine (R13626, EC 6.3.4.26). Catalysed by urea/guanidine carboxylase: Ethha_2410.

Modules complete in this genome:
Pentose phosphate pathway, non-oxidative phase, fructose-6P => ribose-5P (M00007)
Phosphate acetyltransferase-acetate kinase pathway, acetyl-CoA => acetate (M00579)
Nitrogen fixation, nitrogen => ammonia (M00175)
